Cardiolipin Biosynthesis CL(a-13:0/14:0/14:0/25:0) (SMP0230522)

Organism: Homo sapiens
Category: Metabolite Pathway / Metabolic

Reactions among these elements
1. Dihydroxyacetone phosphate + NADH => Glycerol 3-phosphate + NAD; enzyme: Glycerol-3-phosphate dehydrogenase [NAD(+)], cytoplasmic (GPD1)
2. Anteisotridecanoyl-CoA + Glycerol 3-phosphate => Coenzyme A + LysoPA(a-13:0/0:0); enzyme: Glycerol-3-phosphate acyltransferase (GPAM)

Proteins
Glycerol-3-phosphate dehydrogenase [NAD(+)], cytoplasmic (GPD1, P21695); 1-Acyl-sn-glycerol-3-phosphate acyltransferase epsilon (AGPAT5, Q9NUQ2); Phosphatidate cytidylyltransferase 2 (CDS2, O95674); CDP-diacylglycerol--glycerol-3-phosphate 3-phosphatidyltransferase, mitochondrial (PGS1, Q32NB8); Phosphatidylglycerophosphatase and protein-tyrosine phosphatase 1 (PTPMT1, Q8WUK0); Cardiolipin synthase (CRLS1, Q9UJA2); Glycerol-3-phosphate acyltransferase

Genes in the diagram
GPAM

Metabolites
Anteisotridecanoyl-CoA; Coenzyme A; Cytidine monophosphate; Cytidine triphosphate; Dihydroxyacetone phosphate; Glycerol 3-phosphate; Hydrogen Ion; LysoPA(a-13:0/0:0); NAD; NADH; PG(16:0/16:0); Phosphate; Pyrophosphate; Tetradecanoyl-CoA ; Water

Summary
Cardiolipin (CL) is an important component of the inner mitochondrial membrane where it constitutes about 20% of the total lipid composition. It is essential for the optimal function of numerous enzymes that are involved in mitochondrial energy metabolism (Wikipedia). Cardiolipin biosynthesis occurs mainly in the mitochondria, but there also exists an alternative synthesis route for CDP-diacylglycerol that takes place in the endoplasmic reticulum. This second route may supplement this pathway. All membrane-localized enzymes are coloured dark green in the image. First, dihydroxyacetone phosphate (or glycerone phosphate) from glycolysis is used by the cytosolic enzyme glycerol-3-phosphate dehydrogenase [NAD(+)] to synthesize sn-glycerol 3-phosphate. Second, the mitochondrial outer membrane enzyme glycerol-3-phosphate acyltransferase esterifies an acyl-group to the sn-1 position of sn-glycerol 3-phosphate to form 1-acyl-sn-glycerol 3-phosphate (lysophosphatidic acid or LPA). Third, the enzyme 1-acyl-sn-glycerol-3-phosphate acyltransferase converts LPA into phosphatidic acid (PA or 1,2-diacyl-sn-glycerol 3-phosphate) by esterifying an acyl-group to the sn-2 position of the glycerol backbone. PA is then transferred to the inner mitochondrial membrane to continue cardiolipin synthesis. Fourth, magnesium-dependent phosphatidate cytidylyltransferase catalyzes the conversion of PA into CDP-diacylglycerol. Fifth, CDP-diacylglycerol--glycerol-3-phosphate 3-phosphatidyltransferase synthesizes phosphatidylglycerophosphate (PGP). Sixth, phosphatidylglycerophosphatase and protein-tyrosine phosphatase dephosphorylates PGP to form phosphatidylglycerol (PG). Last, cardiolipin synthase catalyzes the synthesis of cardiolipin by transferring a phosphatidyl group from a second CDP-diacylglycerol to PG. It requires a divalent metal cation cofactor.

References
PMID 16678169, PMID 21173190, PMID 22409430, PMID 18238778, PMID 16460752, PMID 24549054, PMID 7772607, PMID 14702039, PMID 17974005